Cofactor and Prosthetic Group Biosynthesis in an organism or community that the file does not name
Subsystem of R_torques (behzadk/ParaGEM), a genome-scale metabolic model of an organism or community that the file does not name. It holds 84 reactions and 60 genes.
The model file names no subsystems; reactions are grouped by the subsystem or pathway that their identifiers have in BiGG, VMH, KEGG or MetaCyc, so a group may be only a fragment of its pathway.

1. Aspartate 1-decarboxylase, EC 4.1.1.15
   L-Aspartate + H+ -> Beta-Alanine + CO2  (cytosol)
   Genes: EDK23949_1

2. Pantothenate synthase, EC 6.3.2.1
   Beta-Alanine + ATP + (R)-Pantoate -> AMP + H+ + (R)-Pantothenate + Diphosphate  (cytosol)
   Genes: EDK23948_1

3. Pantothenate kinase, EC 2.7.1.33
   ATP + (R)-Pantothenate -> D-4'-Phosphopantothenate + ADP + H+  (cytosol)
   Genes: EDK23606_1 or EDK23681_1

4. Phosphopantothenate-cysteine ligase, EC 6.3.2.5
   D-4'-Phosphopantothenate + CTP + L-Cysteine -> N-((R)-4-Phosphopantothenoyl)-L-cysteine + CMP + H+ + Diphosphate  (cytosol)
   Genes: EDK23604_1

5. Phosphopantothenoylcysteine decarboxylase, EC 4.1.1.36
   N-((R)-4-Phosphopantothenoyl)-L-cysteine + H+ -> CO2 + Pantetheine 4'-phosphate  (cytosol)
   Genes: EDK23604_1

6. Pantetheine-phosphate adenylyltransferase, EC 2.7.7.3
   ATP + H+ + Pantetheine 4'-phosphate -> Dephospho-CoA + Diphosphate  (cytosol)
   Genes: EDK24787_1

7. Dephospho-CoA kinase, EC 2.7.1.24
   ATP + Dephospho-CoA -> ADP + CoA + H+  (cytosol)
   Genes: EDK24899_1

8. L-aspartate oxidase, EC 1.4.3.16
   L-Aspartate + O2 -> H+ + Hydrogen peroxide + Iminoaspartate  (cytosol)
   Genes: EDK24380_1

9. Quinolinate synthase, EC 2.5.1.72
   Dihydroxyacetone phosphate + Iminoaspartate -> 2 H2O + Phosphate + Quinolinate  (cytosol)
   Genes: EDK24378_1

10. Nicotinate-nucleotide diphosphorylase (carboxylating), EC 2.4.2.19
   2 H+ + 5-Phospho-alpha-D-ribose 1-diphosphate + Quinolinate -> CO2 + Nicotinate D-ribonucleotide + Diphosphate  (cytosol)

11. Biotin synthase, EC 2.8.1.6
   Dethiobiotin + 2 Sulfur <-> Biotin + Hydrogen sulfide  (cytosol)
   Genes: EDK23203_1

12. 3,4-Dihydroxy-2-butanone-4-phosphate synthase, EC 4.1.99.12
   D-Ribulose 5-phosphate -> 3,4-dihydroxy-2-butanone 4-phosphate + Formate + H+  (cytosol)
   Genes: EDK24705_1

13. Riboflavin synthase, EC 2.5.1.78
   4-(1-D-Ribitylamino)-5-aminouracil + 3,4-dihydroxy-2-butanone 4-phosphate -> 6,7-Dimethyl-8-(1-D-ribityl)lumazine + 2 H2O + Phosphate  (cytosol)
   Genes: EDK24706_1 or (EDK24704_1 and EDK24706_1)

14. Riboflavin synthase, EC 2.5.1.9
   2 6,7-Dimethyl-8-(1-D-ribityl)lumazine -> 4-(1-D-Ribitylamino)-5-aminouracil + Riboflavin  (cytosol)
   Genes: EDK24706_1 or (EDK24704_1 and EDK24706_1)

15. Riboflavin kinase, EC 2.7.1.26
   ATP + Riboflavin -> ADP + FMN + H+  (cytosol)
   Genes: EDK24863_1

16. FMN adenylyltransferase, EC 2.7.7.2
   ATP + FMN + H+ -> FAD + Diphosphate  (cytosol)
   Genes: EDK24863_1

17. FMN reductase, EC 1.5.1.42
   FMN + H+ + NADH -> Reduced FMN + NAD+  (cytosol)
   Genes: EDK23268_1

18. Dihydrofolate synthase, EC 6.3.2.17
   ATP + Dihydropteroate + L-Glutamate -> ADP + 7,8-Dihydrofolate + H+ + Phosphate  (cytosol)
   Genes: EDK24460_1 or EDK25453_1

19. Dihydrofolate reductase, EC 1.5.1.3
   7,8-Dihydrofolate + H+ + NADPH <-> NADP+ + 5,6,7,8-Tetrahydrofolate  (cytosol)
   Genes: EDK23514_1

20. GDP diphosphokinase, EC 2.7.6.5
   ATP + GDP -> AMP + H+ + Guanosine 3',5'-bis(diphosphate)  (cytosol)
   Genes: EDK23526_1 or EDK23527_1

21. Guanosine-3',5'-bis(diphosphate) 3'-diphosphatase, EC 3.1.7.2
   H2O + Guanosine 3',5'-bis(diphosphate) -> GDP + Diphosphate  (cytosol)
   Genes: EDK24513_1

22. Glutathione oxidoreductase, EC 1.8.1.7
   Oxidized glutathione + H+ + NADPH <-> 2 Reduced glutathione + NADP+  (cytosol)

23. GTP cyclohydrolase I, EC 3.5.4.16
   GTP + H2O -> 2-Amino-4-hydroxy-6-(erythro-1,2,3-trihydroxypropyl)dihydropteridine triphosphate + Formate + H+  (cytosol)
   Genes: EDK25454_1

24. Dihydroneopterin triphosphate pyrophosphatase, EC 3.6.1.67
   2-Amino-4-hydroxy-6-(erythro-1,2,3-trihydroxypropyl)dihydropteridine triphosphate + H2O -> Dihydroneopterin monophosphate + H+ + Diphosphate  (cytosol)
   Genes: EDK24486_1

25. Dihydroneopterin monophosphate dephosphorylase, EC 3.6.1.-
   Dihydroneopterin monophosphate + H2O -> Dihydroneopterin + Phosphate  (cytosol)

26. GTP cyclohydrolase II (25drapp), EC 3.5.4.25
   GTP + 3 H2O -> 2,5-Diamino-6-(ribosylamino)-4-(3H)-pyrimidinone 5'-phosphate + Formate + 2 H+ + Diphosphate  (cytosol)
   Genes: EDK24705_1

27. Diaminohydroxyphosphoribosylaminopryrimidine deaminase (25drapp), EC 3.5.4.26
   2,5-Diamino-6-(ribosylamino)-4-(3H)-pyrimidinone 5'-phosphate + H+ + H2O -> 5-Amino-6-(5'-phosphoribosylamino)uracil + Ammonium  (cytosol)

28. 5-amino-6-(5-phosphoribosylamino)uracil reductase, EC 1.1.1.193
   5-Amino-6-(5'-phosphoribosylamino)uracil + H+ + NADPH -> 5-Amino-6-(5'-phosphoribitylamino)uracil + NADP+  (cytosol)
   Genes: EDK24703_1

29. Pyrimidine phosphatase, EC 3.1.3.-
   5-Amino-6-(5'-phosphoribitylamino)uracil + H2O -> 4-(1-D-Ribitylamino)-5-aminouracil + Phosphate  (cytosol)

30. GTP diphosphokinase, EC 2.7.6.5
   ATP + GTP -> AMP + Guanosine 3'-diphosphate 5'-triphosphate + H+  (cytosol)
   Genes: EDK23525_1 or EDK23526_1 or EDK23527_1 or EDK24545_1

31. Guanosine 3'-diphosphate 5'-triphosphate 3'-diphosphatase, EC 3.1.7.2
   Guanosine 3'-diphosphate 5'-triphosphate + H2O -> GTP + Diphosphate  (cytosol)

32. Hydroxymethylpyrimidine kinase (ATP), EC 2.7.1.49
   4-Amino-5-hydroxymethyl-2-methylpyrimidine + ATP -> 4-Amino-2-methyl-5-phosphomethylpyrimidine + ADP + H+  (cytosol)
   Genes: EDK24417_1

33. Phosphomethylpyrimidine kinase, EC 2.7.4.7
   4-Amino-2-methyl-5-phosphomethylpyrimidine + ATP -> 2-Methyl-4-amino-5-hydroxymethylpyrimidine diphosphate + ADP  (cytosol)
   Genes: EDK24417_1

34. Thiamine-phosphate diphosphorylase, EC 2.5.1.3
   2-Methyl-4-amino-5-hydroxymethylpyrimidine diphosphate + 4-Methyl-5-(2-phosphoethyl)-thiazole + H+ -> Diphosphate + Thiamin monophosphate  (cytosol)

35. Thiamine-phosphate kinase, EC 2.7.4.16
   ATP + Thiamin monophosphate -> ADP + Thiamine diphosphate  (cytosol)

36. 3-methyl-2-oxobutanoate hydroxymethyltransferase, EC 2.1.2.11
   3-Methyl-2-oxobutanoate + H2O + 5,10-Methylenetetrahydrofolate -> 2-Dehydropantoate + 5,6,7,8-Tetrahydrofolate  (cytosol)
   Genes: EDK23947_1

37. 2-dehydropantoate 2-reductase, EC 1.1.1.169
   2-Dehydropantoate + H+ + NADPH -> NADP+ + (R)-Pantoate  (cytosol)
   Genes: EDK24877_1

38. NAD diphosphatase, EC 3.6.1.9
   H2O + NAD+ -> AMP + 2 H+ + NMN  (cytosol)
   Genes: EDK25115_1 or EDK25197_1

39. Nicotinamide-nucleotide adenylyltransferase, EC 2.7.7.18
   ATP + H+ + NMN -> NAD+ + Diphosphate  (cytosol)
   Genes: EDK24823_1

40. NAD kinase, EC 2.7.1.23
   ATP + NAD+ -> ADP + H+ + NADP+  (cytosol)
   Genes: EDK24656_1

41. NAD synthase (nh3), EC 6.3.1.5
   ATP + Deamino-NAD+ + Ammonium -> AMP + H+ + NAD+ + Diphosphate  (cytosol)
   Genes: EDK24437_1

42. Nicotinamidase, EC 3.5.1.19
   H2O + Nicotinamide -> Nicotinate + Ammonium  (cytosol)

43. Naphthoate synthase, EC 4.1.3.36
   O-Succinylbenzoyl-CoA -> CoA + 1,4-Dihydroxy-2-naphthoate  (cytosol)

44. 1,4-dihydroxy-2-naphthoate octaprenyltransferase
   1,4-Dihydroxy-2-naphthoate + All-trans-Octaprenyl diphosphate -> 2-Demethylmenaquinone 8 + CO2 + H+ + Diphosphate  (cytosol)

45. 1,4-dihydroxy-2-naphthoate octaprenyltransferase, EC 2.5.1.74
   1,4-Dihydroxy-2-naphthoate + H+ + All-trans-Octaprenyl diphosphate -> 2-Demethylmenaquinol 8 + CO2 + Diphosphate  (cytosol)

46. S-adenosylmethione:2-demthylmenaquinole methyltransferase (menaquinone 8), EC 2.1.1.163
   2-Demethylmenaquinol 8 + S-Adenosyl-L-methionine -> S-Adenosyl-L-homocysteine + H+ + Menaquinol 8  (cytosol)

47. Chorismate pyruvate lyase, EC 4.1.3.40
   Chorismate -> 4-Hydroxybenzoate + Pyruvate  (cytosol)

48. 1-deoxy-D-xylulose 5-phosphate synthase, EC 2.2.1.7
   Glyceraldehyde 3-phosphate + H+ + Pyruvate -> CO2 + 1-deoxy-D-xylulose 5-phosphate  (cytosol)
   Genes: EDK24654_1 or EDK24713_1

49. 1-deoxy-D-xylulose reductoisomerase, EC 1.1.1.267
   1-deoxy-D-xylulose 5-phosphate + H+ + NADPH -> 2-C-methyl-D-erythritol 4-phosphate + NADP+  (cytosol)
   Genes: EDK23748_1

50. 2-C-methyl-D-erythritol 4-phosphate cytidylyltransferase, EC 2.7.7.60
   2-C-methyl-D-erythritol 4-phosphate + CTP + H+ -> 4-(cytidine 5'-diphospho)-2-C-methyl-D-erythritol + Diphosphate  (cytosol)
   Genes: EDK23257_1

51. 4-(cytidine 5'-diphospho)-2-C-methyl-D-erythritol kinase, EC 2.7.1.148
   4-(cytidine 5'-diphospho)-2-C-methyl-D-erythritol + ATP -> 2-phospho-4-(cytidine 5'-diphospho)-2-C-methyl-D-erythritol + ADP + H+  (cytosol)
   Genes: EDK23092_1

52. 2-C-methyl-D-erythritol 2,4-cyclodiphosphate synthase, EC 4.6.1.12
   2-phospho-4-(cytidine 5'-diphospho)-2-C-methyl-D-erythritol -> 2-C-methyl-D-erythritol 2,4-cyclodiphosphate + CMP  (cytosol)
   Genes: EDK25753_1

53. 2C-methyl-D-erythritol 2,4 cyclodiphosphate dehydratase
   2-C-methyl-D-erythritol 2,4-cyclodiphosphate + NADH -> 1-hydroxy-2-methyl-2-(E)-butenyl 4-diphosphate + H2O + NAD+  (cytosol)
   Genes: EDK25699_1

54. 1-hydroxy-2-methyl-2-(E)-butenyl 4-diphosphate reductase (dmpp), EC 1.17.1.2
   H+ + 1-hydroxy-2-methyl-2-(E)-butenyl 4-diphosphate + NADH -> Dimethylallyl diphosphate + H2O + NAD+  (cytosol)
   Genes: EDK24759_1 or EDK24760_1

55. Dimethylallyltranstransferase, EC 2.5.1.1
   Dimethylallyl diphosphate + Isopentenyl diphosphate -> Geranyl diphosphate + Diphosphate  (cytosol)
   Genes: EDK24653_1

56. Geranyltranstransferase, EC 2.5.1.10
   Geranyl diphosphate + Isopentenyl diphosphate -> Farnesyl diphosphate + Diphosphate  (cytosol)
   Genes: EDK24653_1

57. Octaprenyl pyrophosphate synthase, EC 2.5.1.90
   Farnesyl diphosphate + 5 Isopentenyl diphosphate -> All-trans-Octaprenyl diphosphate + 5 Diphosphate  (cytosol)

58. Undecaprenyl diphosphate synthase, EC 2.5.1, 2.5.1.31, 2.5.1.
   Farnesyl diphosphate + 8 Isopentenyl diphosphate -> 8 Diphosphate + Undecaprenyl diphosphate  (cytosol)
   Genes: EDK23746_1

59. 1-hydroxy-2-methyl-2-(E)-butenyl 4-diphosphate reductase (ipdp), EC 1.17.1.2
   H+ + 1-hydroxy-2-methyl-2-(E)-butenyl 4-diphosphate + NADH -> H2O + Isopentenyl diphosphate + NAD+  (cytosol)
   Genes: EDK24759_1 or EDK24760_1

60. Thiazole phosphate synthesis
   ATP + L-Cysteine + 1-deoxy-D-xylulose 5-phosphate + L-Tyrosine -> 4-Methyl-5-(2-phosphoethyl)-thiazole + L-Alanine + AMP + CO2 + H+ + H2O + Diphosphate + 4-Hydroxy-benzyl alcohol  (cytosol)
   Genes: EDK23202_1 or (EDK24318_1 and EDK25682_1)

61. Alanine transaminase
   L-Alanine + Pyridoxal 5'-phosphate -> Pyridoxamine 5'-phosphate + Pyruvate  (cytosol)
   Genes: EDK25734_1

62. Pyridoxamine 5'-phosphate oxidase, EC 1.4.3.5
   H2O + O2 + Pyridoxamine 5'-phosphate -> Hydrogen peroxide + Ammonium + Pyridoxal 5'-phosphate  (cytosol)
   Genes: EDK23137_1

63. D-alanine transaminase
   D-Alanine + Pyridoxal 5'-phosphate -> Pyridoxamine 5'-phosphate + Pyruvate  (cytosol)
   Genes: EDK25734_1

64. Pyridoxal 5-phosphate phosphatase, EC 3.1.3.74
   H2O + Pyridoxal 5'-phosphate -> Phosphate + Pyridoxal  (cytosol)
   Genes: EDK23198_1 or EDK23877_1

65. Pyridoxal kinase, EC 2.7.1.35
   ATP + Pyridoxal -> ADP + H+ + Pyridoxal 5'-phosphate  (cytosol)
   Genes: EDK24417_1

66. 4-Hydroxy-L-threonine kinase, EC 2.7.1
   4-Hydroxy-L-threonine + ATP -> ADP + H+ + O-Phospho-4-hydroxy-L-threonine  (cytosol)

67. 4-Hydroxy-L-threonine synthase, EC 4.2.3.1
   H2O + O-Phospho-4-hydroxy-L-threonine -> 4-Hydroxy-L-threonine + Phosphate  (cytosol)
   Genes: EDK23995_1

68. 5'-deoxyadenosine nuclosidase
   5'-Deoxyadenosine + H2O -> 5'-deoxyribose + Adenine  (cytosol)

69. Biotin synthase
   [2Fe-2S] iron-sulfur cluster + S-Adenosyl-L-methionine + Dethiobiotin -> [2Fe-1S] desulfurated iron-sulfur cluster + Biotin + 5'-Deoxyadenosine + H+ + L-Methionine  (cytosol)

70. ISC [2Fe-2S] regeneration
   [2Fe-1S] desulfurated iron-sulfur cluster + IscS with bound sulfur + IscU scaffold protein -> 4 H+ + IscS sulfur acceptor protein + IscU with bound [2Fe-2S] cluster  (cytosol)
   Genes: EDK24918_1 and EDK24919_1

71. ISC Cysteine desulfuration
   L-Cysteine + IscS sulfur acceptor protein -> L-Alanine + IscS with bound sulfur  (cytosol)
   Genes: EDK24919_1

72. ISC [2Fe-2S] Transfer
   4 H+ + IscU with bound [2Fe-2S] cluster -> [2Fe-2S] iron-sulfur cluster + IscU scaffold protein  (cytosol)
   Genes: EDK24918_1 and EDK24919_1

73. Glutamate-1-semialdehyde aminotransferase, EC 5.4.3.8
   L-Glutamate 1-semialdehyde <-> 5-Amino-4-oxopentanoate  (cytosol)

74. Porphobilinogen synthase, EC 4.2.1.24
   2 5-Amino-4-oxopentanoate -> H+ + 2 H2O + Porphobilinogen  (cytosol)

75. Hydroxymethylbilane synthase, EC 4.3.1.8
   H2O + 4 Porphobilinogen -> Hydroxymethylbilane + 4 Ammonium  (cytosol)
   Genes: EDK25428_1

76. Uroporphyrinogen-III synthase, EC 4.2.1.75
   Hydroxymethylbilane -> H2O + Uroporphyrinogen III  (cytosol)
   Genes: EDK25429_1

77. Uroporphyrinogen methyltransferase, EC 2.1.1.107
   2 S-Adenosyl-L-methionine + Uroporphyrinogen III -> 2 S-Adenosyl-L-homocysteine + Dihydrosirohydrochlorin + H+  (cytosol)
   Genes: EDK24351_1 or EDK25429_1 or EDK25441_1

78. Sirohydrochlorin dehydrogenase (NAD), EC 1.3.1.76
   Dihydrosirohydrochlorin + NAD+ -> H+ + NADH + Sirohydrochlorin  (cytosol)
   Genes: EDK24351_1 or EDK25441_1

79. Sirohydrochlorin ferrochelatase, EC 4.99.1.4
   Fe2+ + Sirohydrochlorin -> 3 H+ + Siroheme  (cytosol)
   Genes: EDK24351_1 or EDK25441_1

80. SHCHD3
   Dihydrosirohydrochlorin + NAD+ -> H+ + NADH + Sirohydrochlorin 2  (cytosol)
   Genes: EDK24351_1

81. Glutamyl-tRNA reductase, EC 1.2.1.70
   L-Glutamyl-tRNA(Glu) + H+ + NADPH -> L-Glutamate 1-semialdehyde + NADP+ + TRNA (Glu)  (cytosol)

82. Glutamyl-tRNA synthetase, EC 6.1.1.24
   ATP + L-Glutamate + TRNA (Glu) -> AMP + L-Glutamyl-tRNA(Glu) + Diphosphate  (cytosol)
   Genes: EDK24953_1

83. Pyridoxine 5-phosphate phosphatase, EC 3.1.3.74
   H2O + Pyridoxine 5'-phosphate -> Phosphate + Pyridoxine  (cytosol)
   Genes: EDK23877_1

84. Pyridoxine kinase, EC 2.7.1.35
   ATP + Pyridoxine -> ADP + H+ + Pyridoxine 5'-phosphate  (cytosol)
   Genes: EDK24417_1